Pathway: Microbial metabolism in diverse environments - Croceibacterium atlanticum (part 1 of 2)
KEGG pathway aay01120
Organism: Croceibacterium atlanticum (Prokaryotes > Bacteria > Alphaproteobacteria > Croceibacterium)
The steps and any description are KEGG's general ones. This genome's genes are matched to them by orthology.
Class: Pathway map

Pentose phosphate pathway, non-oxidative phase, fructose-6P => ribose-5P (module M00007, complete in this genome):
1. D-Fructose 6-phosphate + D-Glyceraldehyde 3-phosphate <=> D-Erythrose 4-phosphate + D-Xylulose 5-phosphate (R01067, EC 2.2.1.1). Catalysed by transketolase: tktA (WYH_00356).
2. D-Erythrose 4-phosphate + D-Fructose 6-phosphate <=> Sedoheptulose 7-phosphate + D-Glyceraldehyde 3-phosphate. Sedoheptulose 7-phosphate + D-Glyceraldehyde 3-phosphate <=> D-Erythrose 4-phosphate + D-Fructose 6-phosphate (R08575, EC 2.2.1.2). Catalysed by transaldolase: tal (WYH_00944).
3. Sedoheptulose 7-phosphate + D-Glyceraldehyde 3-phosphate <=> D-Ribose 5-phosphate + D-Xylulose 5-phosphate (R01641, EC 2.2.1.1). Catalysed by transketolase: tktA.
4. D-Xylulose 5-phosphate <=> D-Ribulose 5-phosphate. D-Ribulose 5-phosphate <=> D-Xylulose 5-phosphate (R01529, EC 5.1.3.1). Catalysed by ribulose-phosphate 3-epimerase: rpe (WYH_02179).
5. D-Ribulose 5-phosphate <=> D-Ribose 5-phosphate. D-Ribose 5-phosphate <=> D-Ribulose 5-phosphate (R01056, EC 5.3.1.6). Catalysed by ribose 5-phosphate isomerase B: rpiB (WYH_00416).

Entner-Doudoroff pathway, glucose-6P => glyceraldehyde-3P + pyruvate (module M00008, complete in this genome):
1. beta-D-Glucose 6-phosphate <=> D-Glucono-1,5-lactone 6-phosphate. beta-D-Glucose 6-phosphate + NADP+ <=> D-Glucono-1,5-lactone 6-phosphate + NADPH + H+ (R02736, EC 1.1.1.363, 1.1.1.49). Catalysed by glucose-6-phosphate 1-dehydrogenase: zwf (WYH_01516).
2. D-Glucono-1,5-lactone 6-phosphate <=> 6-Phospho-D-gluconate. D-Glucono-1,5-lactone 6-phosphate + H2O <=> 6-Phospho-D-gluconate (R02035, EC 3.1.1.31). Catalysed by 6-phosphogluconolactonase: pgl (WYH_03012).
3. 6-Phospho-D-gluconate <=> 2-Dehydro-3-deoxy-6-phospho-D-gluconate. 6-Phospho-D-gluconate <=> 2-Dehydro-3-deoxy-6-phospho-D-gluconate + H2O (R02036, EC 4.2.1.12). Catalysed by phosphogluconate dehydratase: edd_1 (WYH_01517), edd_2 (WYH_02547).
4. 2-Dehydro-3-deoxy-6-phospho-D-gluconate <=> D-Glyceraldehyde 3-phosphate + Pyruvate (R05605, EC 4.1.2.14). Catalysed by 2-dehydro-3-deoxyphosphogluconate aldolase / (4S)-4-hydroxy-2-oxoglutarate aldolase: eda (WYH_01519).

Phosphate acetyltransferase-acetate kinase pathway, acetyl-CoA => acetate (module M00579, complete in this genome):
1. Acetyl-CoA <=> Acetyl phosphate. Acetyl-CoA + Orthophosphate <=> CoA + Acetyl phosphate (R00230, EC 2.3.1.8). Catalysed by phosphate acetyltransferase: pta_1 (WYH_00778), pta_2 (WYH_02402).
2. Acetyl phosphate <=> Acetate. ATP + Acetate <=> ADP + Acetyl phosphate (R00315, EC 2.7.2.1). Catalysed by acetate kinase: ackA_1 (WYH_00779), ackA_2 (WYH_02401).

CAM (Crassulacean acid metabolism), dark (module M00168, complete in this genome):
1. Phosphoenolpyruvate + CO2 <=> Oxaloacetate. Orthophosphate + Oxaloacetate <=> H2O + Phosphoenolpyruvate + CO2 (R00345, EC 4.1.1.31). Catalysed by phosphoenolpyruvate carboxylase: ppc (WYH_01520).
2. Oxaloacetate <=> (S)-Malate. (S)-Malate + NAD+ <=> Oxaloacetate + NADH + H+ (R00342, EC 1.1.1.37). Catalysed by malate dehydrogenase: mdh (WYH_00117).

CAM (Crassulacean acid metabolism), light (module M00169, complete in this genome):
1. (S)-Malate <=> Pyruvate + CO2. (S)-Malate + NADP+ <=> Pyruvate + CO2 + NADPH + H+ (R00216, EC 1.1.1.40). Catalysed by malate dehydrogenase (oxaloacetate-decarboxylating)(NADP+): tme (WYH_02476).
2. Pyruvate <=> Phosphoenolpyruvate. ATP + Pyruvate + Orthophosphate <=> AMP + Phosphoenolpyruvate + Diphosphate (R00206, EC 2.7.9.1). Catalysed by pyruvate, orthophosphate dikinase: ppdK (WYH_00490).

Reductive pentose phosphate cycle (Calvin cycle) (module M00165, partly present):
1. CO2 + D-Ribulose 1,5-bisphosphate <=> 3-Phospho-D-glycerate. Reaction R00024. No gene is listed for this step.
2. 3-Phospho-D-glycerate <=> 3-Phospho-D-glyceroyl phosphate. ATP + 3-Phospho-D-glycerate <=> ADP + 3-Phospho-D-glyceroyl phosphate (R01512, EC 2.7.2.3). Catalysed by phosphoglycerate kinase: pgk_1 (WYH_00359), pgk_2 (WYH_02551).
3. 3-Phospho-D-glyceroyl phosphate <=> D-Glyceraldehyde 3-phosphate. D-Glyceraldehyde 3-phosphate + Orthophosphate + NAD+ <=> 3-Phospho-D-glyceroyl phosphate + NADH + H+ (R01061, EC 1.2.1.12, 1.2.1.59). Catalysed by glyceraldehyde 3-phosphate dehydrogenase (phosphorylating): gap1 (WYH_00357); glyceraldehyde-3-phosphate dehydrogenase (NAD(P)+) (phosphorylating): WYH_02517. Alternatively: D-Glyceraldehyde 3-phosphate + Orthophosphate + NADP+ <=> 3-Phospho-D-glyceroyl phosphate + NADPH + H+ (R01063, EC 1.2.1.59). Catalysed by glyceraldehyde-3-phosphate dehydrogenase (NAD(P)+) (phosphorylating): WYH_02517.
4. D-Glyceraldehyde 3-phosphate <=> Glycerone phosphate (R01015, EC 5.3.1.1). Catalysed by triosephosphate isomerase (TIM): tpiA (WYH_00597).
5. D-Glyceraldehyde 3-phosphate + Glycerone phosphate <=> D-Fructose 1,6-bisphosphate. D-Fructose 1,6-bisphosphate <=> Glycerone phosphate + D-Glyceraldehyde 3-phosphate (R01068, EC 4.1.2.13). Catalysed by fructose-bisphosphate aldolase, class I: fda_1 (WYH_00360), fda_2 (WYH_02549).
6. D-Fructose 1,6-bisphosphate <=> D-Fructose 6-phosphate. D-Fructose 1,6-bisphosphate + H2O <=> D-Fructose 6-phosphate + Orthophosphate (R00762, EC 3.1.3.11). Catalysed by fructose-1,6-bisphosphatase II / sedoheptulose-1,7-bisphosphatase: glpX (WYH_02416).
7. D-Fructose 6-phosphate + D-Glyceraldehyde 3-phosphate <=> D-Erythrose 4-phosphate + D-Xylulose 5-phosphate. Reaction R01067 (tktA), as in step 1 of module M00007.
8. D-Erythrose 4-phosphate + Glycerone phosphate <=> Sedoheptulose 1,7-bisphosphate. Sedoheptulose 1,7-bisphosphate <=> Glycerone phosphate + D-Erythrose 4-phosphate (R01829, EC 4.1.2.13). Catalysed by fructose-bisphosphate aldolase, class I: fda_1, fda_2.
9. From the product of step 7: D-Erythrose 4-phosphate + D-Fructose 6-phosphate <=> Sedoheptulose 7-phosphate + D-Glyceraldehyde 3-phosphate. Reaction R08575 (tal), as in step 2 of module M00007.
10. From the product of step 8: Sedoheptulose 1,7-bisphosphate <=> Sedoheptulose 7-phosphate. Sedoheptulose 1,7-bisphosphate + H2O <=> Sedoheptulose 7-phosphate + Orthophosphate (R01845, EC 3.1.3.11, 3.1.3.37). Catalysed by fructose-1,6-bisphosphatase II / sedoheptulose-1,7-bisphosphatase: glpX.
11. Sedoheptulose 7-phosphate + D-Glyceraldehyde 3-phosphate <=> D-Ribose 5-phosphate + D-Xylulose 5-phosphate. Reaction R01641 (tktA), as in step 3 of module M00007.
12. D-Ribose 5-phosphate <=> D-Ribulose 5-phosphate. Reaction R01056 (rpiB), as in step 5 of module M00007.
13. From the product of step 11: D-Xylulose 5-phosphate <=> D-Ribulose 5-phosphate. Reaction R01529 (rpe), as in step 4 of module M00007.
14. D-Ribulose 5-phosphate <=> D-Ribulose 1,5-bisphosphate. Reaction R01523. No gene is listed for this step.

Reductive citrate cycle (Arnon-Buchanan cycle) (module M00173, partly present):
1. Acetyl-CoA <=> Pyruvate. 2 Reduced ferredoxin + Acetyl-CoA + CO2 + 2 H+ <=> 2 Oxidized ferredoxin + Pyruvate + CoA (R01196, EC 1.2.7.11). Catalysed by 2-oxoglutarate/2-oxoacid ferredoxin oxidoreductase subunit alpha: korA (WYH_00282); 2-oxoglutarate/2-oxoacid ferredoxin oxidoreductase subunit beta: korB (WYH_00283).
2. Pyruvate <=> Phosphoenolpyruvate. ATP + Pyruvate + H2O <=> AMP + Phosphoenolpyruvate + Orthophosphate (R00199, EC 2.7.9.2). Catalysed by pyruvate, water dikinase: ppsA_1 (WYH_02530), ppsA_2 (WYH_02933), ppsA_3 (WYH_03207), cmdD (WYH_03208). Alternatively: Reaction R00206 (ppdK), as in step 2 of module M00169.
3. Phosphoenolpyruvate <=> Oxaloacetate. Reaction R00345 (ppc), as in step 1 of module M00168.
4. Oxaloacetate <=> (S)-Malate. Reaction R00342 (mdh), as in step 2 of module M00168.
5. (S)-Malate <=> Fumarate. (S)-Malate <=> Fumarate + H2O (R01082, EC 4.2.1.2). Catalysed by fumarate hydratase, class I: fumB (WYH_02281); fumarate hydratase, class II: fumC (WYH_02973).
6. Fumarate <=> Succinate. Quinone + Succinate <=> Hydroquinone + Fumarate (R02164, EC 1.3.5.1). Catalysed by succinate dehydrogenase flavoprotein subunit: sdhA (WYH_00266); succinate dehydrogenase iron-sulfur subunit: sdhB (WYH_00651); succinate dehydrogenase cytochrome b subunit: sdhC (WYH_00264); succinate dehydrogenase membrane anchor subunit: WYH_00265.
7. Succinate <=> Succinyl-CoA. ATP + Succinate + CoA <=> ADP + Orthophosphate + Succinyl-CoA (R00405, EC 6.2.1.5). Catalysed by succinyl-CoA synthetase alpha subunit: sucD (WYH_00116); succinyl-CoA synthetase beta subunit: sucC_1 (WYH_02369).
8. Succinyl-CoA <=> 2-Oxoglutarate. 2 Reduced ferredoxin + Succinyl-CoA + CO2 + 2 H+ <=> 2 Oxidized ferredoxin + 2-Oxoglutarate + CoA (R01197, EC 1.2.7.11, 1.2.7.3). Catalysed by 2-oxoglutarate/2-oxoacid ferredoxin oxidoreductase subunit alpha: korA; 2-oxoglutarate/2-oxoacid ferredoxin oxidoreductase subunit beta: korB.
9. 2-Oxoglutarate <=> Isocitrate. Isocitrate + NADP+ <=> 2-Oxoglutarate + CO2 + NADPH + H+ (R00267, EC 1.1.1.42). Catalysed by isocitrate dehydrogenase: icd (WYH_00166).
10. Isocitrate <=> cis-Aconitate. Isocitrate <=> cis-Aconitate + H2O (R01900, EC 4.2.1.3). Catalysed by aconitate hydratase: acnA (WYH_01627).
11. cis-Aconitate <=> Citrate. Citrate <=> cis-Aconitate + H2O (R01325, EC 4.2.1.3). Catalysed by aconitate hydratase: acnA.
12. Citrate <=> (3S)-Citryl-CoA. Reaction R01322. No gene is listed for this step.
13. (3S)-Citryl-CoA <=> Oxaloacetate + Acetyl-CoA. Reaction R00354. No gene is listed for this step.

Pentose phosphate pathway (Pentose phosphate cycle) (module M00004, partly present):
1. beta-D-Glucose 6-phosphate <=> D-Glucono-1,5-lactone 6-phosphate. Reaction R02736 (zwf), as in step 1 of module M00008. Alternatively: beta-D-Glucose 6-phosphate + NAD+ <=> D-Glucono-1,5-lactone 6-phosphate + NADH + H+ (R10907, EC 1.1.1.363). Catalysed by glucose-6-phosphate 1-dehydrogenase: zwf.
2. D-Glucono-1,5-lactone 6-phosphate <=> 6-Phospho-D-gluconate. Reaction R02035 (pgl), as in step 2 of module M00008.
3. 6-Phospho-D-gluconate <=> D-Ribulose 5-phosphate. Reaction R01528 or R10221. No gene is listed for this step.
4. D-Ribulose 5-phosphate <=> D-Xylulose 5-phosphate. Reaction R01529 (rpe), as in step 4 of module M00007.
5. From the product of step 3: D-Ribulose 5-phosphate <=> D-Ribose 5-phosphate. Reaction R01056 (rpiB), as in step 5 of module M00007.
6. D-Ribose 5-phosphate + D-Xylulose 5-phosphate <=> Sedoheptulose 7-phosphate + D-Glyceraldehyde 3-phosphate. Reaction R01641 (tktA), as in step 3 of module M00007.
7. Sedoheptulose 7-phosphate + D-Glyceraldehyde 3-phosphate <=> D-Erythrose 4-phosphate + D-Fructose 6-phosphate. Reaction R08575 (tal), as in step 2 of module M00007.
8. D-Erythrose 4-phosphate + D-Xylulose 5-phosphate <=> D-Fructose 6-phosphate + D-Glyceraldehyde 3-phosphate. Reaction R01067 (tktA), as in step 1 of module M00007.
9. D-Fructose 6-phosphate <=> alpha-D-Glucose 6-phosphate. alpha-D-Glucose 6-phosphate <=> D-Fructose 6-phosphate (R13199, EC 5.3.1.9). Catalysed by glucose-6-phosphate isomerase: pgi (WYH_00735).
10. alpha-D-Glucose 6-phosphate <=> beta-D-Glucose 6-phosphate (R02739, EC 5.3.1.9). Catalysed by glucose-6-phosphate isomerase: pgi.

Xylene degradation, xylene => methylbenzoate (module M00537, partly present):
1. p-Xylene <=> 4-Methylbenzyl alcohol. Reaction R05288. No gene is listed for this step.
2. 4-Methylbenzyl alcohol <=> p-Tolualdehyde. 4-Methylbenzyl alcohol + NAD+ <=> p-Tolualdehyde + NADH + H+ (R05282, EC 1.1.1.90). Catalysed by aryl-alcohol dehydrogenase: xylB_1 (WYH_01549), xylB_3 (WYH_02898).
3. p-Tolualdehyde <=> Toluate. p-Tolualdehyde + NADP+ + H2O <=> Toluate + NADPH + H+ (R05289, EC 1.2.1.28). Catalysed by benzaldehyde dehydrogenase (NAD): vdh (WYH_01934).
4. New starting compound: o-Xylene <=> 2-Methylbenzyl alcohol. Reaction R05442. No gene is listed for this step.
5. 2-Methylbenzyl alcohol <=> 2-Methylbenzaldehyde. 2-Methylbenzyl alcohol + NAD+ <=> 2-Methylbenzaldehyde + NADH + H+ (R05348, EC 1.1.1.90). Catalysed by aryl-alcohol dehydrogenase: xylB_1, xylB_3.
6. 2-Methylbenzaldehyde <=> o-Toluate. 2-Methylbenzaldehyde + NADP+ + H2O <=> o-Toluate + NADPH + H+ (R05663, EC 1.2.1.28). Catalysed by benzaldehyde dehydrogenase (NAD): vdh.
7. New starting compound: m-Xylene <=> 3-Methylbenzyl alcohol. Reaction R05443. No gene is listed for this step.
8. 3-Methylbenzyl alcohol <=> 3-Methylbenzaldehyde. 3-Methylbenzyl alcohol + NAD+ <=> 3-Methylbenzaldehyde + NADH + H+ (R05347, EC 1.1.1.90). Catalysed by aryl-alcohol dehydrogenase: xylB_1, xylB_3.
9. 3-Methylbenzaldehyde <=> m-Methylbenzoate. 3-Methylbenzaldehyde + NADP+ + H2O <=> m-Methylbenzoate + NADPH + H+ (R05664, EC 1.2.1.28). Catalysed by benzaldehyde dehydrogenase (NAD): vdh.

Assimilatory sulfate reduction, sulfate => H2S (module M00176, partly present):
1. Sulfate <=> Adenylyl sulfate. ATP + Sulfate <=> Diphosphate + Adenylyl sulfate (R00529, EC 2.7.7.4). Catalysed by bifunctional enzyme CysN/CysC: cysNC (WYH_02984); sulfate adenylyltransferase subunit 2: cysD (WYH_02985).
2. Adenylyl sulfate <=> 3'-Phosphoadenylyl sulfate. ATP + Adenylyl sulfate <=> ADP + 3'-Phosphoadenylyl sulfate (R00509, EC 2.7.1.25). Catalysed by bifunctional enzyme CysN/CysC: cysNC.
3. 3'-Phosphoadenylyl sulfate <=> Sulfite. Thioredoxin + 3'-Phosphoadenylyl sulfate <=> Thioredoxin disulfide + Sulfite + Adenosine 3',5'-bisphosphate (R02021, EC 1.8.4.8). Catalysed by phosphoadenosine phosphosulfate reductase: cysH (WYH_01328).
4. Sulfite <=> Hydrogen sulfide. Hydrogen sulfide + 3 NADP+ + 3 H2O <=> Sulfite + 3 NADPH + 3 H+ (R00858, EC 1.8.1.2). Catalysed by sulfite reductase (NADPH) hemoprotein beta-component: sir (WYH_01326).

Toluene degradation, toluene => benzoate (module M00538, partly present):
1. Toluene <=> Benzyl alcohol. Reaction R02550. No gene is listed for this step.
2. Benzyl alcohol <=> Benzaldehyde. Benzyl alcohol + NAD+ <=> Benzaldehyde + NADH + H+ (R01763, EC 1.1.1.90). Catalysed by aryl-alcohol dehydrogenase: xylB_1, xylB_3.
3. Benzaldehyde <=> Benzoate. Benzaldehyde + NAD+ + H2O <=> Benzoate + NADH + H+ (R01419, EC 1.2.1.28). Catalysed by benzaldehyde dehydrogenase (NAD): vdh.

Further reactions:
- Acetyl-CoA <=> Malonyl-CoA. ATP + Acetyl-CoA + HCO3- <=> ADP + Orthophosphate + Malonyl-CoA (R00742, EC 6.4.1.2). Catalysed by acetyl-CoA carboxylase, biotin carboxylase subunit: accC_1 (WYH_00885), accC_2 (WYH_03205); acetyl-CoA carboxylase carboxyl transferase subunit alpha: accA (WYH_00721); acetyl-CoA carboxylase carboxyl transferase subunit beta: accD (WYH_00188); acetyl-CoA carboxylase biotin carboxyl carrier protein: accB_1 (WYH_00884), accB_2 (WYH_03206).
- 3-Hydroxypropionyl-CoA <=> Propenoyl-CoA. 3-Hydroxypropionyl-CoA <=> Propenoyl-CoA + H2O (R03045, EC 4.2.1.17). Catalysed by enoyl-CoA hydratase: echA8 (WYH_01742).
- Propanoyl-CoA <=> (S)-Methylmalonyl-CoA. ATP + Propanoyl-CoA + HCO3- <=> ADP + Orthophosphate + (S)-Methylmalonyl-CoA (R01859, EC 6.4.1.3). Catalysed by propionyl-CoA carboxylase alpha subunit: accA1_2 (WYH_03194); propionyl-CoA carboxylase beta subunit: accD5 (WYH_00730).
- (S)-Methylmalonyl-CoA <=> (R)-Methylmalonyl-CoA. (R)-Methylmalonyl-CoA <=> (S)-Methylmalonyl-CoA (R02765, EC 5.1.99.1). Catalysed by methylmalonyl-CoA/ethylmalonyl-CoA epimerase: WYH_03200.
- (R)-Methylmalonyl-CoA <=> Succinyl-CoA (R00833, EC 5.4.99.2). Catalysed by methylmalonyl-CoA mutase: scpA_2 (WYH_03199).
- Crotonoyl-CoA <=> (S)-3-Hydroxybutanoyl-CoA. (S)-3-Hydroxybutanoyl-CoA <=> Crotonoyl-CoA + H2O (R03026, EC 4.2.1.17). Catalysed by enoyl-CoA hydratase: echA8.
- Acetoacetyl-CoA <=> Acetyl-CoA. 2 Acetyl-CoA <=> CoA + Acetoacetyl-CoA (R00238, EC 2.3.1.9). Catalysed by acetyl-CoA C-acetyltransferase: thlA (WYH_00636).
- Acetoacetyl-CoA <=> (R)-3-Hydroxybutanoyl-CoA. (R)-3-Hydroxybutanoyl-CoA + NADP+ <=> Acetoacetyl-CoA + NADPH + H+ (R01977, EC 1.1.1.36). Catalysed by acetoacetyl-CoA reductase: phbB (WYH_02128).
- (2S)-Ethylmalonyl-CoA <=> (2R)-Ethylmalonyl-CoA (R09979, EC 5.1.99.1). Catalysed by methylmalonyl-CoA/ethylmalonyl-CoA epimerase: WYH_03200.
- Oxaloacetate + Acetyl-CoA <=> Citrate. Citrate + CoA <=> Acetyl-CoA + H2O + Oxaloacetate (R00351, EC 2.3.3.1). Catalysed by citrate synthase: gltA (WYH_00610).
- Isocitrate <=> Oxalosuccinate. Isocitrate + NADP+ <=> Oxalosuccinate + NADPH + H+ (R01899, EC 1.1.1.42). Catalysed by isocitrate dehydrogenase: icd.
- Oxalosuccinate <=> 2-Oxoglutarate. Oxalosuccinate <=> 2-Oxoglutarate + CO2 (R00268, EC 1.1.1.42). Catalysed by isocitrate dehydrogenase: icd.
- 2-Oxoglutarate <=> L-Glutamate. L-Glutamate + NADP+ + H2O <=> 2-Oxoglutarate + Ammonia + NADPH + H+ (R00248, EC 1.4.1.13, 1.4.1.4). Catalysed by glutamate dehydrogenase (NADP+): gdhA (WYH_03313); glutamate synthase (NADPH) large chain: gltB_1 (WYH_02106); glutamate synthase (NADPH) small chain: gltB_2 (WYH_02107).
- 5-Oxopentanoate <=> Glutarate. 5-Oxopentanoate + NAD+ + H2O <=> Glutarate + NADH + H+ (R02401, EC 1.2.1.20). Catalysed by succinate-semialdehyde dehydrogenase / glutarate-semialdehyde dehydrogenase: davD (WYH_01089), araE (WYH_02793).
- Glutaryl-CoA <=> Crotonoyl-CoA. Glutaryl-CoA + Electron-transferring flavoprotein <=> Crotonoyl-CoA + Reduced electron-transferring flavoprotein + CO2 (R02488, EC 1.3.8.6). Catalysed by glutaryl-CoA dehydrogenase: mmgC_2 (WYH_03226).
- Glycine <=> L-Serine. 5,10-Methylenetetrahydrofolate + Glycine + H2O <=> Tetrahydrofolate + L-Serine (R00945, EC 2.1.2.1). Catalysed by glycine hydroxymethyltransferase: glyA1 (WYH_00415).
- 2-Phospho-D-glycerate <=> Phosphoenolpyruvate. 2-Phospho-D-glycerate <=> Phosphoenolpyruvate + H2O (R00658, EC 4.2.1.11). Catalysed by enolase 1/2/3: eno (WYH_00431).
- trans-Cinnamate <=> cis-3-(3-Carboxyethenyl)-3,5-cyclohexadiene-1,2-diol. trans-Cinnamate + Oxygen + NADH + H+ <=> cis-3-(3-Carboxyethenyl)-3,5-cyclohexadiene-1,2-diol + NAD+ (R06783, EC 1.14.12.19). Catalysed by 3-phenylpropionate/trans-cinnamate dioxygenase ferredoxin reductase component: fdr (WYH_02138).
- 5-Carboxy-2-pentenoyl-CoA <=> (3S)-3-Hydroxyadipyl-CoA. 5-Carboxy-2-pentenoyl-CoA + H2O <=> (3S)-3-Hydroxyadipyl-CoA (R06942, EC 4.2.1.17). Catalysed by enoyl-CoA hydratase: echA8.
- (3S)-3-Hydroxyadipyl-CoA <=> 3-Oxoadipyl-CoA. (3S)-3-Hydroxyadipyl-CoA + NAD+ <=> 3-Oxoadipyl-CoA + NADH + H+ (R06941, EC 1.1.1.157). Catalysed by 3-hydroxybutyryl-CoA dehydrogenase: mmgB (WYH_02471).
- 3-Oxoadipyl-CoA <=> Succinyl-CoA. Succinyl-CoA + Acetyl-CoA <=> CoA + 3-Oxoadipyl-CoA (R00829, EC 2.3.1.174). Catalysed by 3-oxoadipyl-CoA thiolase: pcaF (WYH_01881).
- Acetate <=> Acetyl-CoA. ATP + Acetate + CoA <=> AMP + Diphosphate + Acetyl-CoA (R00235, EC 6.2.1.1). Catalysed by acetyl-CoA synthetase: acsA (WYH_03219).
- Formate + Tetrahydrofolate <=> 10-Formyltetrahydrofolate. Tetrahydrofolate + Formate + ATP <=> ADP + Orthophosphate + 10-Formyltetrahydrofolate (R00943, EC 6.3.4.3). Catalysed by formate--tetrahydrofolate ligase: fhs (WYH_01005).
- 10-Formyltetrahydrofolate <=> 5,10-Methenyltetrahydrofolate. 5,10-Methenyltetrahydrofolate + H2O <=> 10-Formyltetrahydrofolate + H+ (R01655, EC 3.5.4.9). Catalysed by methylenetetrahydrofolate dehydrogenase (NADP+) / methenyltetrahydrofolate cyclohydrolase: folD (WYH_02860).
- 5,10-Methenyltetrahydrofolate <=> 5,10-Methylenetetrahydrofolate. 5,10-Methylenetetrahydrofolate + NADP+ <=> 5,10-Methenyltetrahydrofolate + NADPH (R01220, EC 1.5.1.5). Catalysed by methylenetetrahydrofolate dehydrogenase (NADP+) / methenyltetrahydrofolate cyclohydrolase: folD.
- 5,10-Methylenetetrahydrofolate <=> 5-Methyltetrahydrofolate. 5-Methyltetrahydrofolate + NAD+ <=> 5,10-Methylenetetrahydrofolate + NADH + H+ (R07168, EC 1.5.1.54). Catalysed by methylenetetrahydrofolate reductase (NADH): WYH_02862.
- (2R)-3-Sulfolactate <=> 3-Sulfopyruvate. (2R)-3-Sulfolactate + NAD+ <=> 3-Sulfopyruvate + NADH + H+ (R07136, EC 1.1.1.37). Catalysed by malate dehydrogenase: mdh.
- L-Aspartate <=> 4-Phospho-L-aspartate. ATP + L-Aspartate <=> ADP + 4-Phospho-L-aspartate (R00480, EC 2.7.2.4). Catalysed by aspartate kinase: ask (WYH_01937).
- 4-Phospho-L-aspartate <=> L-Aspartate 4-semialdehyde. L-Aspartate 4-semialdehyde + Orthophosphate + NADP+ <=> 4-Phospho-L-aspartate + NADPH + H+ (R02291, EC 1.2.1.11). Catalysed by aspartate-semialdehyde dehydrogenase: asd2 (WYH_00226).
- 2-Hydroxy-5-carboxymethylmuconate semialdehyde <=> 5-Carboxymethyl-2-hydroxymuconate. 2-Hydroxy-5-carboxymethylmuconate semialdehyde + NAD+ + H2O <=> 5-Carboxymethyl-2-hydroxymuconate + NADH + H+ (R04418, EC 1.1.1.312). Catalysed by 2-hydroxy-4-carboxymuconate semialdehyde hemiacetal dehydrogenase: ligC (WYH_01910).
- D-Fructose 6-phosphate <=> D-Fructose 1,6-bisphosphate. ATP + D-Fructose 6-phosphate <=> ADP + D-Fructose 1,6-bisphosphate (R00756, EC 2.7.1.11). Catalysed by 6-phosphofructokinase 2: pfkB_1 (WYH_02108), pfkB_2 (WYH_02526).
- Oxaloacetate <=> Phosphoenolpyruvate. ATP + Oxaloacetate <=> ADP + Phosphoenolpyruvate + CO2 (R00341, EC 4.1.1.49). Catalysed by phosphoenolpyruvate carboxykinase (ATP): pckA (WYH_00995).
- 3-(Methylthio)propanoyl-CoA <=> 3-(Methylthio)acryloyl-CoA. 3-(Methylthio)propanoyl-CoA + Acceptor <=> 3-(Methylthio)acryloyl-CoA + Reduced acceptor (R11130, EC 1.3.99.41). Catalysed by 3-(methylsulfanyl)propanoyl-CoA dehydrogenase: mmgC_1 (WYH_00494).
- Phthalate <=> cis-4,5-Dihydroxycyclohexa-1(6),2-diene-1,2-dicarboxylate. Phthalate + Oxygen + NADH + H+ <=> cis-4,5-Dihydroxycyclohexa-1(6),2-diene-1,2-dicarboxylate + NAD+ (R03630, EC 1.14.12.7). Catalysed by phthalate 4,5-dioxygenase: pht3 (WYH_03341).
- (Z)-But-2-ene-1,2,3-tricarboxylate <=> (2S,3R)-3-Hydroxybutane-1,2,3-tricarboxylate. (2S,3R)-3-Hydroxybutane-1,2,3-tricarboxylate <=> (Z)-But-2-ene-1,2,3-tricarboxylate + H2O (R04425, EC 4.2.1.99). Catalysed by aconitate hydratase A / 2-methylisocitrate dehydratase: acnA.
- Acetaldehyde <=> Acetate. Acetaldehyde + NAD+ + H2O <=> Acetate + NADH + H+ (R00710, EC 1.2.1.3). Catalysed by aldehyde dehydrogenase (NAD+): alkH (WYH_02117), geoB (WYH_02889), betB_2 (WYH_03336).
- Acetate <=> Acetyl-CoA. ATP + Acetate + CoA <=> ADP + Acetyl-CoA + Orthophosphate (R00229, EC 6.2.1.13). Catalysed by acetate---CoA ligase (ADP-forming): sucC_2 (WYH_03222).
- Succinate <=> Succinyl-CoA. Succinyl-CoA + Acetate <=> Acetyl-CoA + Succinate (R10343, EC 2.8.3.18). Catalysed by succinyl-CoA:acetate CoA-transferase: cat1 (WYH_00538).
- Fumarate + Acetoacetate <=> 4-Fumarylacetoacetate. Acetoacetate + Fumarate <=> 4-Fumarylacetoacetate + H2O (R01364, EC 3.7.1.2). Catalysed by fumarylacetoacetase: WYH_01852.
- (S)-Malate <=> Glyoxylate. (S)-Malate + CoA <=> Acetyl-CoA + H2O + Glyoxylate (R00472, EC 2.3.3.9). Catalysed by malate synthase: glcB (WYH_01128).
- Pyruvate <=> Phosphoenolpyruvate. ATP + Pyruvate <=> ADP + Phosphoenolpyruvate (R00200, EC 2.7.1.40). Catalysed by pyruvate kinase: ttuE (WYH_01950).
- Pyruvate <=> Acetyl-CoA. Pyruvate + CoA + NAD+ <=> Acetyl-CoA + CO2 + NADH + H+ (R00209, EC 1.2.1.104). Catalysed by pyruvate dehydrogenase E1 component subunit alpha: acoA_1 (WYH_00470); pyruvate dehydrogenase E1 component subunit beta: bfmBAB_1 (WYH_00471); dihydrolipoyl dehydrogenase: lpd3 (WYH_00112), lpd_1 (WYH_00536), lpd_2 (WYH_01458); pyruvate dehydrogenase E2 component (dihydrolipoyllysine-residue acetyltransferase): pdhC (WYH_00533).
- Pyruvate + Succinate semialdehyde <=> 2,4-Dihydroxyhept-2-enedioate. Succinate semialdehyde + Pyruvate <=> 2,4-Dihydroxyhept-2-enedioate (R01647, EC 4.1.2.52). Catalysed by 4-hydroxy-2-oxoheptanedioate aldolase: garL (WYH_01082), bphF (WYH_01856).
- Succinate semialdehyde <=> Succinate. Succinate semialdehyde + NAD+ + H2O <=> Succinate + NADH + H+ (R00713, EC 1.2.1.16, 1.2.1.24). Catalysed by succinate-semialdehyde dehydrogenase / glutarate-semialdehyde dehydrogenase: davD, araE; succinate-semialdehyde dehydrogenase: sad (WYH_01855).
- Succinate semialdehyde <=> Succinate. Succinate semialdehyde + NADP+ + H2O <=> Succinate + NADPH + H+ (R00714, EC 1.2.1.16, 1.2.1.79). Catalysed by succinate-semialdehyde dehydrogenase / glutarate-semialdehyde dehydrogenase: davD, araE; succinate-semialdehyde dehydrogenase: sad.
- (S)-3-Hydroxybutanoyl-CoA <=> Acetoacetyl-CoA. (S)-3-Hydroxybutanoyl-CoA + NADP+ <=> Acetoacetyl-CoA + NADPH + H+ (R01976, EC 1.1.1.157). Catalysed by 3-hydroxybutyryl-CoA dehydrogenase: mmgB.
- Adipyl-CoA <=> 5-Carboxy-2-pentenoyl-CoA. Adipyl-CoA + FAD <=> 5-Carboxy-2-pentenoyl-CoA + FADH2 (R06943, EC 1.3.99.-). Catalysed by acyl-CoA dehydrogenase: mmgC_3 (WYH_03347).
- L-Glutamate <=> L-Glutamine. 2 L-Glutamate + NADP+ <=> L-Glutamine + 2-Oxoglutarate + NADPH + H+ (R00114, EC 1.4.1.13). Catalysed by glutamate synthase (NADPH) large chain: gltB_1; glutamate synthase (NADPH) small chain: gltB_2.
- L-Glutamate <=> 2-Oxoglutarate. L-Glutamate + NAD+ + H2O <=> 2-Oxoglutarate + Ammonia + NADH + H+ (R00243, EC 1.4.1.2). Catalysed by glutamate dehydrogenase: gdhB (WYH_02137).
- 2-Oxoglutarate <=> Succinyl-CoA. 2-Oxoglutarate + CoA + NAD+ <=> Succinyl-CoA + CO2 + NADH + H+ (R08549, EC 1.2.1.105). Catalysed by 2-oxoglutarate dehydrogenase E1 component: sucA (WYH_00114); dihydrolipoyl dehydrogenase: lpd3, lpd_1, lpd_2; 2-oxoglutarate dehydrogenase E2 component (dihydrolipoamide succinyltransferase): sucB (WYH_00113).
- L-Glutamate <=> L-Glutamyl-tRNA(Glu). tRNA(Glu) + L-Glutamate + ATP <=> L-Glutamyl-tRNA(Glu) + Diphosphate + AMP (R05578, EC 6.1.1.17). Catalysed by glutamyl-tRNA synthetase: gltX_1 (WYH_00609), gltX1 (WYH_02637).
- 5-Aminolevulinate <=> Porphobilinogen. 2 5-Aminolevulinate <=> Porphobilinogen + 2 H2O (R00036, EC 4.2.1.24). Catalysed by porphobilinogen synthase: hemB (WYH_02321).
- Porphobilinogen <=> Hydroxymethylbilane. 4 Porphobilinogen + H2O <=> Hydroxymethylbilane + 4 Ammonia (R00084, EC 2.5.1.61). Catalysed by hydroxymethylbilane synthase: hemC (WYH_03234).
- Hydroxymethylbilane <=> Uroporphyrinogen III. Hydroxymethylbilane <=> Uroporphyrinogen III + H2O (R03165, EC 4.2.1.75). Catalysed by uroporphyrinogen-III synthase: WYH_03235.
- Uroporphyrinogen III <=> Precorrin 2. 2 S-Adenosyl-L-methionine + Uroporphyrinogen III <=> 2 S-Adenosyl-L-homocysteine + Precorrin 2 (R03194, EC 2.1.1.107). Catalysed by uroporphyrin-III C-methyltransferase / precorrin-2 dehydrogenase / sirohydrochlorin ferrochelatase: cysG_1 (WYH_01291); uroporphyrin-III C-methyltransferase: cysG_2 (WYH_01324).
- Precorrin 2 <=> Sirohydrochlorin. Precorrin 2 + NAD+ <=> Sirohydrochlorin + NADH + H+ (R03947, EC 1.3.1.76). Catalysed by uroporphyrin-III C-methyltransferase / precorrin-2 dehydrogenase / sirohydrochlorin ferrochelatase: cysG_1.
- 3-Phospho-D-glycerate <=> 3-Phosphonooxypyruvate. 3-Phospho-D-glycerate + NAD+ <=> 3-Phosphonooxypyruvate + NADH + H+ (R01513, EC 1.1.1.95). Catalysed by D-3-phosphoglycerate dehydrogenase / 2-oxoglutarate reductase: serA (WYH_03252).
- D-Ribose 5-phosphate <=> 5-Phospho-alpha-D-ribose 1-diphosphate. ATP + D-Ribose 5-phosphate <=> AMP + 5-Phospho-alpha-D-ribose 1-diphosphate (R01049, EC 2.7.6.1). Catalysed by ribose-phosphate pyrophosphokinase: prs_1 (WYH_02417), prs_2 (WYH_02518).
- L-Serine <=> O-Acetyl-L-serine. L-Serine + Acetyl-CoA <=> O-Acetyl-L-serine + CoA (R00586, EC 2.3.1.30). Catalysed by serine O-acetyltransferase: cysE (WYH_01113).
- Hydrogen sulfide + O-Acetyl-L-serine <=> Acetate + L-Cysteine. O-Acetyl-L-serine + Hydrogen sulfide <=> L-Cysteine + Acetate (R00897, EC 2.5.1.47). Catalysed by cysteine synthase: cysK_1 (WYH_00497), cysK_2 (WYH_01356).
